Pathway: Biosynthesis of cofactors - Agrobacterium sp. 13-2099-1-2 (part 2 of 2)
KEGG pathway agrz01240
Organism: Agrobacterium sp. 13-2099-1-2 (Prokaryotes > Bacteria > Alphaproteobacteria > Agrobacterium)
Projected from a reference pathway through KEGG orthologs, so not all of it need apply to this organism.

[Pimeloyl-ACP biosynthesis, BioC-BioH pathway, malonyl-ACP => pimeloyl-ACP (module M00572, partly present)]
(1) Malonyl-[acyl-carrier protein] => Malonyl-[acp] methyl ester. Reaction R09543. No gene is listed for this step.
(2) Malonyl-[acp] methyl ester => 3-Ketoglutaryl-[acp] methyl ester. Malonyl-[acp] methyl ester + Malonyl-[acyl-carrier protein] <=> 3-Ketoglutaryl-[acp] methyl ester + CO2 + Acyl-carrier protein (R10115, EC 2.3.1.179, 2.3.1.41). Catalysed by 3-oxoacyl-[acyl-carrier-protein] synthase I: fabB (A6U84_12705); 3-oxoacyl-[acyl-carrier-protein] synthase II: fabF (A6U84_03725), A6U84_06020, A6U84_06025, fabF (A6U84_19600).
(3) 3-Ketoglutaryl-[acp] methyl ester => 3-Hydroxyglutaryl-[acp] methyl ester. 3-Ketoglutaryl-[acp] methyl ester + NADPH + H+ <=> 3-Hydroxyglutaryl-[acp] methyl ester + NADP+ (R10116, EC 1.1.1.100). Catalysed by 3-oxoacyl-[acyl-carrier protein] reductase: A6U84_03075, fabG (A6U84_03715), A6U84_13805, A6U84_20075.
(4) 3-Hydroxyglutaryl-[acp] methyl ester => Enoylglutaryl-[acp] methyl ester. 3-Hydroxyglutaryl-[acp] methyl ester <=> Enoylglutaryl-[acp] methyl ester + H2O (R10117, EC 4.2.1.59). Catalysed by 3-hydroxyacyl-[acyl-carrier-protein] dehydratase: fabZ (A6U84_05075), A6U84_06030.
(5) Enoylglutaryl-[acp] methyl ester => Glutaryl-[acp] methyl ester. Enoylglutaryl-[acp] methyl ester + NADPH + H+ <=> Glutaryl-[acp] methyl ester + NADP+ (R10118, EC 1.3.1.10). Catalysed by enoyl-[acyl-carrier protein] reductase I: fabI (A6U84_01905), fabI (A6U84_12700).
(6) Glutaryl-[acp] methyl ester => 3-Ketopimeloyl-[acp] methyl ester. Glutaryl-[acp] methyl ester + Malonyl-[acyl-carrier protein] <=> 3-Ketopimeloyl-[acp] methyl ester + CO2 + Acyl-carrier protein (R10119, EC 2.3.1.179, 2.3.1.41). Catalysed by 3-oxoacyl-[acyl-carrier-protein] synthase I: fabB; 3-oxoacyl-[acyl-carrier-protein] synthase II: fabF, A6U84_06020, A6U84_06025.
(7) 3-Ketopimeloyl-[acp] methyl ester => 3-Hydroxypimeloyl-[acp] methyl ester. 3-Ketopimeloyl-[acp] methyl ester + NADPH + H+ <=> 3-Hydroxypimeloyl-[acp] methyl ester + NADP+ (R10120, EC 1.1.1.100). Catalysed by 3-oxoacyl-[acyl-carrier protein] reductase: A6U84_03075, fabG, A6U84_13805, A6U84_20075.
(8) 3-Hydroxypimeloyl-[acp] methyl ester => Enoylpimeloyl-[acp] methyl ester. 3-Hydroxypimeloyl-[acp] methyl ester <=> Enoylpimeloyl-[acp] methyl ester + H2O (R10121, EC 4.2.1.59). Catalysed by 3-hydroxyacyl-[acyl-carrier-protein] dehydratase: fabZ, A6U84_06030.
(9) Enoylpimeloyl-[acp] methyl ester => Pimeloyl-[acyl-carrier protein] methyl ester. Enoylpimeloyl-[acp] methyl ester + NADPH + H+ <=> Pimeloyl-[acyl-carrier protein] methyl ester + NADP+ (R10122, EC 1.3.1.10). Catalysed by enoyl-[acyl-carrier protein] reductase I: fabI.
(10) Pimeloyl-[acyl-carrier protein] methyl ester => Pimeloyl-[acyl-carrier protein]. Reaction R09725. No gene is listed for this step.

[De novo pyrimidine biosynthesis, glutamine (+ PRPP) => UMP (module M00051, partly present)]
(1) L-Glutamine => Carbamoyl phosphate. 2 ATP + L-Glutamine + HCO3- + H2O <=> 2 ADP + Orthophosphate + L-Glutamate + Carbamoyl phosphate (R00575, EC 6.3.5.5). Catalysed by carbamoyl-phosphate synthase large subunit: carB (A6U84_08680); carbamoyl-phosphate synthase small subunit: carA (A6U84_08645).
(2) Carbamoyl phosphate => N-Carbamoyl-L-aspartate. Carbamoyl phosphate + L-Aspartate <=> Orthophosphate + N-Carbamoyl-L-aspartate (R01397, EC 2.1.3.2). Catalysed by aspartate carbamoyltransferase catalytic subunit: A6U84_04705.
(3) N-Carbamoyl-L-aspartate => (S)-Dihydroorotate. (S)-Dihydroorotate + H2O <=> N-Carbamoyl-L-aspartate (R01993, EC 3.5.2.3). Catalysed by dihydroorotase: pyrC (A6U84_00370), A6U84_04700, A6U84_15295.
(4) (S)-Dihydroorotate => Orotate. (S)-Dihydroorotate + Quinone <=> Orotate + Hydroquinone (R01868, EC 1.3.5.2). Catalysed by dihydroorotate dehydrogenase: A6U84_00595.
(5) Orotate + 5-Phospho-alpha-D-ribose 1-diphosphate => Orotidine 5'-phosphate. Orotidine 5'-phosphate + Diphosphate <=> Orotate + 5-Phospho-alpha-D-ribose 1-diphosphate (R01870, EC 2.4.2.10). Catalysed by orotate phosphoribosyltransferase: A6U84_00375.
(6) Orotidine 5'-phosphate => UMP. Orotidine 5'-phosphate <=> UMP + CO2 (R00965, EC 4.1.1.23). Catalysed by orotidine-5'-phosphate decarboxylase: pyrF (A6U84_13400).

[Ubiquinone biosynthesis, prokaryotes, chorismate (+ polyprenyl-PP) => ubiquinol (module M00117, partly present)]
(1) Chorismate <=> 4-Hydroxybenzoate. Reaction R01302. No gene is listed for this step.
(2) 4-Hydroxybenzoate + all-trans-Polyprenyl diphosphate => 4-Hydroxy-3-polyprenylbenzoate. all-trans-Polyprenyl diphosphate + 4-Hydroxybenzoate <=> 4-Hydroxy-3-polyprenylbenzoate + Diphosphate (R05000, EC 2.5.1.39). Catalysed by 4-hydroxybenzoate polyprenyltransferase: ubiA (A6U84_01380).
(3) 4-Hydroxy-3-polyprenylbenzoate => 2-Polyprenylphenol. Reaction R04985. No gene is listed for this step.
(4) 2-Polyprenylphenol => 2-Polyprenyl-6-hydroxyphenol. Reaction R08768. No gene is listed for this step.
(5) 2-Polyprenyl-6-hydroxyphenol => 2-Polyprenyl-6-methoxyphenol. 2-Polyprenyl-6-hydroxyphenol + S-Adenosyl-L-methionine <=> 2-Polyprenyl-6-methoxyphenol + S-Adenosyl-L-homocysteine (R08769, EC 2.1.1.222). Catalysed by 2-polyprenyl-6-hydroxyphenyl methylase / 3-demethylubiquinone-9 3-methyltransferase: ubiG (A6U84_16540).
(6) 2-Polyprenyl-6-methoxyphenol => 2-Methoxy-6-all-trans-polyprenyl-1,4-benzoquinol. 2-Polyprenyl-6-methoxyphenol + Oxygen <=> 2-Methoxy-6-all-trans-polyprenyl-1,4-benzoquinol + H2O (R12658, EC 1.14.13.-). Catalysed by 2-octaprenyl-6-methoxyphenol hydroxylase: A6U84_06965, A6U84_11590.
(7) 2-Methoxy-6-all-trans-polyprenyl-1,4-benzoquinol => 5-Methoxy-2-methyl-3-(all-trans-polyprenyl)benzene-1,4-diol. S-Adenosyl-L-methionine + 2-Methoxy-6-all-trans-polyprenyl-1,4-benzoquinol <=> S-Adenosyl-L-homocysteine + 5-Methoxy-2-methyl-3-(all-trans-polyprenyl)benzene-1,4-diol (R09737, EC 2.1.1.201). Catalysed by demethylmenaquinone methyltransferase / 2-methoxy-6-polyprenyl-1,4-benzoquinol methylase: ubiE (A6U84_13510).
(8) 5-Methoxy-2-methyl-3-(all-trans-polyprenyl)benzene-1,4-diol => 3-Demethylubiquinol. Reaction R12067. No gene is listed for this step.
(9) 3-Demethylubiquinol => Ubiquinol. S-Adenosyl-L-methionine + 3-Demethylubiquinol <=> S-Adenosyl-L-homocysteine + Ubiquinol (R12657, EC 2.1.1.64). Catalysed by 2-polyprenyl-6-hydroxyphenyl methylase / 3-demethylubiquinone-9 3-methyltransferase: ubiG.

[Pyridoxal phosphate biosynthesis, erythrose-4P => pyridoxal-P (module M00124, partly present)]
(1) D-Erythrose 4-phosphate <=> 4-Phospho-D-erythronate. Reaction R01825. No gene is listed for this step.
(2) 4-Phospho-D-erythronate <=> 2-Oxo-3-hydroxy-4-phosphobutanoate. Reaction R04210. No gene is listed for this step.
(3) 2-Oxo-3-hydroxy-4-phosphobutanoate <=> O-Phospho-4-hydroxy-L-threonine. O-Phospho-4-hydroxy-L-threonine + 2-Oxoglutarate <=> 2-Oxo-3-hydroxy-4-phosphobutanoate + L-Glutamate (R05085, EC 2.6.1.52). Catalysed by phosphoserine aminotransferase: A6U84_17195.
(4) O-Phospho-4-hydroxy-L-threonine => 2-Amino-3-oxo-4-phosphonooxybutyrate. O-Phospho-4-hydroxy-L-threonine + NAD+ <=> 2-Amino-3-oxo-4-phosphonooxybutyrate + NADH + H+ (R05681, EC 1.1.1.262). Catalysed by 4-hydroxythreonine-4-phosphate dehydrogenase: pdxA (A6U84_03755).
(5) 2-Amino-3-oxo-4-phosphonooxybutyrate => 3-Amino-2-oxopropyl phosphate. 2-Amino-3-oxo-4-phosphonooxybutyrate <=> 3-Amino-2-oxopropyl phosphate + CO2 (R07406, EC 1.1.1.262). Catalysed by 4-hydroxythreonine-4-phosphate dehydrogenase: pdxA.
(6) 3-Amino-2-oxopropyl phosphate => Pyridoxine phosphate. 3-Amino-2-oxopropyl phosphate + 1-Deoxy-D-xylulose 5-phosphate <=> Pyridoxine phosphate + Orthophosphate + 2 H2O (R05838, EC 2.6.99.2). Catalysed by pyridoxine 5-phosphate synthase: A6U84_07920.
(7) Pyridoxine phosphate => Pyridoxal phosphate. Pyridoxine phosphate + Oxygen <=> Hydrogen peroxide + Pyridoxal phosphate (R00278, EC 1.4.3.5). Catalysed by pyridoxamine 5'-phosphate oxidase: pdxH (A6U84_01920).

[Thiamine biosynthesis, prokaryotes, AIR (+ DXP/glycine) => TMP/TPP (module M00895, partly present)]
(1) Sulfur-carrier protein => Adenylyl-[sulfur-carrier protein]. Reaction R07459. No gene is listed for this step.
(2) Adenylyl-[sulfur-carrier protein] => Thiocarboxy-[sulfur-carrier protein]. Reaction R07461. No gene is listed for this step.
(3) New starting compound: Glycine => Iminoglycine. Glycine + Oxygen <=> Iminoglycine + Hydrogen peroxide (R07463, EC 1.4.3.19). Catalysed by glycine oxidase: A6U84_09405, thiO (A6U84_10685).
(4) 1-Deoxy-D-xylulose 5-phosphate + Iminoglycine + Thiocarboxy-[sulfur-carrier protein] => 2-[(2R,5Z)-2-Carboxy-4-methylthiazol-5(2H)-ylidene]ethyl phosphate. 1-Deoxy-D-xylulose 5-phosphate + Iminoglycine + Thiocarboxy-[sulfur-carrier protein] <=> 2-[(2R,5Z)-2-Carboxy-4-methylthiazol-5(2H)-ylidene]ethyl phosphate + Sulfur-carrier protein + 2 H2O (R10247, EC 2.8.1.10). Catalysed by thiazole synthase: A6U84_10675.
(5) 2-[(2R,5Z)-2-Carboxy-4-methylthiazol-5(2H)-ylidene]ethyl phosphate => 2-(2-Carboxy-4-methylthiazol-5-yl)ethyl phosphate. Reaction R09977. No gene is listed for this step.
(6) New starting compound: Aminoimidazole ribotide => 4-Amino-2-methyl-5-(phosphooxymethyl)pyrimidine. Aminoimidazole ribotide + S-Adenosyl-L-methionine <=> 4-Amino-2-methyl-5-(phosphooxymethyl)pyrimidine + 5'-Deoxyadenosine + L-Methionine + Formate + CO (R03472, EC 4.1.99.17). Catalysed by phosphomethylpyrimidine synthase: thiC (A6U84_10690).
(7) 4-Amino-2-methyl-5-(phosphooxymethyl)pyrimidine => 4-Amino-5-hydroxymethyl-2-methylpyrimidine diphosphate. ATP + 4-Amino-2-methyl-5-(phosphooxymethyl)pyrimidine <=> ADP + 4-Amino-5-hydroxymethyl-2-methylpyrimidine diphosphate (R04509, EC 2.7.4.7). Catalysed by hydroxymethylpyrimidine/phosphomethylpyrimidine kinase: thiD (A6U84_15430).
(8) 4-Amino-5-hydroxymethyl-2-methylpyrimidine diphosphate + 2-(2-Carboxy-4-methylthiazol-5-yl)ethyl phosphate => Thiamin monophosphate. 4-Amino-5-hydroxymethyl-2-methylpyrimidine diphosphate + 2-(2-Carboxy-4-methylthiazol-5-yl)ethyl phosphate <=> Thiamin monophosphate + Diphosphate + CO2 (R10712, EC 2.5.1.3). Catalysed by thiamine-phosphate pyrophosphorylase: thiE (A6U84_15425), A6U84_17430.
(9) Thiamin monophosphate => Thiamin diphosphate. Reaction R00617. No gene is listed for this step.

[C1-unit interconversion, prokaryotes (module M00140, partly present)]
(1) Tetrahydrofolate => 5,10-Methylenetetrahydrofolate. 5,10-Methylenetetrahydrofolate + Glycine + H2O <=> Tetrahydrofolate + L-Serine (R00945, EC 2.1.2.1). Catalysed by glycine hydroxymethyltransferase: A6U84_04045.
(2) 5,10-Methylenetetrahydrofolate <=> 5,10-Methenyltetrahydrofolate. 5,10-Methylenetetrahydrofolate + NADP+ <=> 5,10-Methenyltetrahydrofolate + NADPH (R01220, EC 1.5.1.5). Catalysed by methylenetetrahydrofolate dehydrogenase (NADP+) / methenyltetrahydrofolate cyclohydrolase: folD (A6U84_01090).
(3) 5,10-Methenyltetrahydrofolate <=> 10-Formyltetrahydrofolate. 5,10-Methenyltetrahydrofolate + H2O <=> 10-Formyltetrahydrofolate + H+ (R01655, EC 3.5.4.9). Catalysed by methylenetetrahydrofolate dehydrogenase (NADP+) / methenyltetrahydrofolate cyclohydrolase: folD.
(4) 10-Formyltetrahydrofolate => Tetrahydrofolate. Reaction R00943. No gene is listed for this step.

[Pantothenate biosynthesis, valine/L-aspartate => pantothenate (module M00119, partly present)]
(1) L-Valine <=> 3-Methyl-2-oxobutanoic acid. L-Valine + 2-Oxoglutarate <=> 3-Methyl-2-oxobutanoic acid + L-Glutamate (R01214, EC 2.6.1.42). Catalysed by branched-chain amino acid aminotransferase: A6U84_02475.
(2) 3-Methyl-2-oxobutanoic acid => 2-Dehydropantoate. 5,10-Methylenetetrahydrofolate + 3-Methyl-2-oxobutanoic acid + H2O <=> Tetrahydrofolate + 2-Dehydropantoate (R01226, EC 2.1.2.11). Catalysed by 3-methyl-2-oxobutanoate hydroxymethyltransferase: panB (A6U84_16425).
(3) 2-Dehydropantoate => (R)-Pantoate. Reaction R02472. No gene is listed for this step.
(4) New starting compound: L-Aspartate => beta-Alanine. Reaction R00489. No gene is listed for this step.
(5) (R)-Pantoate + beta-Alanine => Pantothenate. ATP + (R)-Pantoate + beta-Alanine <=> AMP + Diphosphate + Pantothenate (R02473, EC 6.3.2.1). Catalysed by pantoate--beta-alanine ligase: panC (A6U84_16420).

[Further reactions]
Demethylmenaquinol => Menaquinol. Demethylmenaquinol + S-Adenosyl-L-methionine <=> Menaquinol + S-Adenosyl-L-homocysteine (R09736, EC 2.1.1.163). Catalysed by demethylmenaquinone methyltransferase / 2-methoxy-6-polyprenyl-1,4-benzoquinol methylase: ubiE.
Coproporphyrin III => Fe-coproporphyrin III. Fe-coproporphyrin III + 2 H+ <=> Coproporphyrin III + Fe2+ (R11329, EC 4.99.1.9). Catalysed by protoporphyrin/coproporphyrin ferrochelatase: hemH.
Glycine => 5-Aminolevulinate. Succinyl-CoA + Glycine <=> 5-Aminolevulinate + CoA + CO2 (R00830, EC 2.3.1.37). Catalysed by 5-aminolevulinate synthase: hemA (A6U84_10900), hemA (A6U84_24795).
Sirohydrochlorin => Siroheme. Siroheme + 2 H+ <=> Fe2+ + Sirohydrochlorin (R02864, EC 4.99.1.4). Catalysed by uroporphyrin-III C-methyltransferase / precorrin-2 dehydrogenase / sirohydrochlorin ferrochelatase: cysG.
7,8-Dihydroneopterin => 6-(Hydroxymethyl)-7,8-dihydropterin. 7,8-Dihydroneopterin <=> Glycolaldehyde + 6-(Hydroxymethyl)-7,8-dihydropterin (R03504, EC 4.1.2.25). Catalysed by 7,8-dihydroneopterin aldolase/epimerase/oxygenase: folB (A6U84_04915).
6-(Hydroxymethyl)-7,8-dihydropterin => Dihydropteroate. 6-(Hydroxymethyl)-7,8-dihydropterin + 4-Aminobenzoate <=> Dihydropteroate + H2O (R03066, EC 2.5.1.15). Catalysed by dihydropteroate synthase: folP (A6U84_04910).
6-Hydroxymethyl-7,8-dihydropterin diphosphate => Dihydropteroate. 6-Hydroxymethyl-7,8-dihydropterin diphosphate + 4-Aminobenzoate <=> Diphosphate + Dihydropteroate (R03067, EC 2.5.1.15). Catalysed by dihydropteroate synthase: folP.
Dihydropteroate => Dihydrofolate. ATP + Dihydropteroate + L-Glutamate <=> ADP + Orthophosphate + Dihydrofolate (R02237, EC 6.3.2.12, 6.3.2.17). Catalysed by dihydrofolate synthase / folylpolyglutamate synthase: A6U84_12095.
D-Glucose 1-phosphate => UDP-glucose. UTP + D-Glucose 1-phosphate <=> Diphosphate + UDP-glucose (R00289, EC 2.7.7.9). Catalysed by UTP--glucose-1-phosphate uridylyltransferase: galU (A6U84_17565), A6U84_18945.
UDP-glucose => UDP-glucuronate. UDP-glucose + H2O + 2 NAD+ <=> UDP-glucuronate + 2 NADH + 2 H+ (R00286, EC 1.1.1.22). Catalysed by UDPglucose 6-dehydrogenase: A6U84_19410.
L-Gulonate => L-Gulono-1,4-lactone. L-Gulono-1,4-lactone + H2O <=> L-Gulonate (R02933, EC 3.1.1.17). Catalysed by gluconolactonase: A6U84_18780.
Thiamine => Thiamin diphosphate. ATP + Thiamine <=> AMP + Thiamin diphosphate (R00619, EC 2.7.6.2). Catalysed by thiamine pyrophosphokinase: A6U84_11420.
3-Aminopropanal => beta-Alanine. 3-Aminopropanal + NAD+ + H2O <=> beta-Alanine + NADH + H+ (R00904, EC 1.2.1.3). Catalysed by aldehyde dehydrogenase (NAD+): A6U84_16030, A6U84_25050.
8-Amino-7-(carboxyamino)nonanoate => Dethiobiotin. 8-Amino-7-(carboxyamino)nonanoate + ATP <=> Dethiobiotin + ADP + Orthophosphate (R12934, EC 6.3.3.3). Catalysed by dethiobiotin synthetase: bioD.
Chorismate => 4-Amino-4-deoxychorismate. Chorismate + L-Glutamine <=> 4-Amino-4-deoxychorismate + L-Glutamate (R01716, EC 2.6.1.85). Catalysed by para-aminobenzoate synthetase component I: A6U84_06390.
4-Amino-4-deoxychorismate => 4-Aminobenzoate. 4-Amino-4-deoxychorismate <=> 4-Aminobenzoate + Pyruvate (R05553, EC 4.1.3.38). Catalysed by 4-amino-4-deoxychorismate lyase: A6U84_17510.
Phylloquinone => Phylloquinol. Phylloquinone + NADH + H+ <=> Phylloquinol + NAD+ (R03816, EC 1.6.5.2). Catalysed by NAD(P)H dehydrogenase (quinone): wrbA (A6U84_06625).
Heme => Heme O. Heme + H2O + trans,trans-Farnesyl diphosphate <=> Heme O + Diphosphate (R07411, EC 2.5.1.141). Catalysed by heme o synthase: cyoE (A6U84_01975).
Heme O => Heme A. Heme O + H2O + 2 Acceptor <=> Heme A + 2 Reduced acceptor (R07412, EC 1.17.99.9). Catalysed by heme a synthase: A6U84_04400.
GTP => 7,8-Dihydroneopterin 3'-triphosphate. GTP + H2O <=> 7,8-Dihydroneopterin 3'-triphosphate + Formate (R00424, EC 3.5.4.16). Catalysed by GTP cyclohydrolase IA: folE (A6U84_06735).
7,8-Dihydroneopterin 3'-triphosphate => 6-Pyruvoyltetrahydropterin. 7,8-Dihydroneopterin 3'-triphosphate <=> 6-Pyruvoyltetrahydropterin + Triphosphate (R04286, EC 4.2.3.12). Catalysed by 6-pyruvoyltetrahydropterin/6-carboxytetrahydropterin synthase: queD (A6U84_15695).
4-Methyl-5-(2-phosphooxyethyl)thiazole + 4-Amino-5-hydroxymethyl-2-methylpyrimidine diphosphate => Thiamin monophosphate. 4-Amino-5-hydroxymethyl-2-methylpyrimidine diphosphate + 4-Methyl-5-(2-phosphooxyethyl)thiazole <=> Diphosphate + Thiamin monophosphate (R03223, EC 2.5.1.3). Catalysed by thiamine-phosphate pyrophosphorylase: thiE, A6U84_17430.
Menaquinone => Menaquinol. Menaquinone + H+ + NADH <=> Menaquinol + NAD+ (R02964, EC 1.6.5.2). Catalysed by NAD(P)H dehydrogenase (quinone): wrbA.
NAD+ => NADP+. ATP + NAD+ <=> ADP + NADP+ (R00104, EC 2.7.1.23). Catalysed by NAD+ kinase: A6U84_04880.
Tetrahydrofolate <=> THF-L-glutamate. ATP + Tetrahydrofolate + L-Glutamate <=> ADP + Orthophosphate + THF-L-glutamate (R00942, EC 6.3.2.17). Catalysed by dihydrofolate synthase / folylpolyglutamate synthase: A6U84_12095.
UDP-glucuronate <=> UDP-D-galacturonate (R01385, EC 5.1.3.6). Catalysed by UDP-glucuronate 4-epimerase: A6U84_19405.
4-Amino-5-hydroxymethyl-2-methylpyrimidine => 4-Amino-2-methyl-5-(phosphooxymethyl)pyrimidine. ATP + 4-Amino-5-hydroxymethyl-2-methylpyrimidine <=> ADP + 4-Amino-2-methyl-5-(phosphooxymethyl)pyrimidine (R03471, EC 2.7.1.49). Catalysed by hydroxymethylpyrimidine/phosphomethylpyrimidine kinase: thiD.
5-(2-Hydroxyethyl)-4-methylthiazole => 4-Methyl-5-(2-phosphooxyethyl)thiazole. ATP + 5-(2-Hydroxyethyl)-4-methylthiazole <=> ADP + 4-Methyl-5-(2-phosphooxyethyl)thiazole (R04448, EC 2.7.1.50). Catalysed by hydroxyethylthiazole kinase: A6U84_15420.
Enzyme N6-(dihydrolipoyl)lysine <=> Enzyme N6-(lipoyl)lysine. Enzyme N6-(dihydrolipoyl)lysine + NAD+ <=> Enzyme N6-(lipoyl)lysine + NADH + H+ (R07618, EC 1.8.1.4). Catalysed by dihydrolipoyl dehydrogenase: lpdA (A6U84_05155), lpdA (A6U84_10990).
Pyridoxal <=> Pyridoxal phosphate. ATP + Pyridoxal <=> ADP + Pyridoxal phosphate (R00174, EC 2.7.1.35). Catalysed by pyridoxine kinase: pdxY (A6U84_10165).
L-Methionine => S-Adenosyl-L-methionine. Orthophosphate + Diphosphate + S-Adenosyl-L-methionine <=> ATP + L-Methionine + H2O (R00177, EC 2.5.1.6). Catalysed by S-adenosylmethionine synthetase: metK (A6U84_00190).
Nicotinamide => Nicotinate. Nicotinamide + H2O <=> Nicotinate + Ammonia (R01268, EC 3.5.1.19). Catalysed by nicotinamidase/pyrazinamidase: pncA (A6U84_08150).
Nicotinate => Nicotinate D-ribonucleotide. Nicotinate D-ribonucleotide + Diphosphate + ADP + Orthophosphate <=> Nicotinate + 5-Phospho-alpha-D-ribose 1-diphosphate + ATP + H2O + H+ (R01724, EC 6.3.4.21). Catalysed by nicotinate phosphoribosyltransferase: pncB (A6U84_13000).
Cob(I)alamin => Cobamide coenzyme. ATP + Cob(I)alamin <=> Triphosphate + Cobamide coenzyme (R01492, EC 2.5.1.17). Catalysed by cob(I)alamin adenosyltransferase: A6U84_16910; cob(I)alamin adenosyltransferase: cobO.
Pyridoxine <=> Pyridoxine phosphate. ATP + Pyridoxine <=> ADP + Pyridoxine phosphate (R01909, EC 2.7.1.35). Catalysed by pyridoxine kinase: pdxY.
L-Cysteine => [Enzyme]-S-sulfanylcysteine. [Enzyme]-cysteine + L-Cysteine <=> [Enzyme]-S-sulfanylcysteine + L-Alanine (R07460, EC 2.8.1.7). Catalysed by cysteine desulfurase: A6U84_07110.
Reduced FMN => Dimethylbenzimidazole. Reduced FMN + Oxygen <=> Dimethylbenzimidazole + D-Erythrose 4-phosphate + H2O (R09083, EC 1.13.11.79). Catalysed by 5,6-dimethylbenzimidazole synthase: bluB (A6U84_06275).
THF-polyglutamate <=> THF-polyglutamate. ATP + THF-polyglutamate(n) + L-Glutamate <=> ADP + Orthophosphate + THF-polyglutamate(n+1) (R04241, EC 6.3.2.17). Catalysed by dihydrofolate synthase / folylpolyglutamate synthase: A6U84_12095.

[Other genes on the map]
folK (A6U84_04920): (GenBank) 2-amino-4-hydroxy-6-hydroxymethyldihydropteridine diphosphokinase [K00950; EC 2.7.6.3]

[Modules complete in this genome]
Adenine ribonucleotide biosynthesis, IMP => ADP,ATP (M00049)
Pyrimidine ribonucleotide biosynthesis, UMP => UDP/UTP,CDP/CTP (M00052)
NAD biosynthesis, aspartate => quinolinate => NAD (M00115)
Glutathione biosynthesis, glutamate => glutathione (M00118)
Coenzyme A biosynthesis, pantothenate => CoA (M00120)
Biotin biosynthesis, pimeloyl-ACP/CoA => biotin (M00123)
Lipoic acid biosynthesis, plants and bacteria, octanoyl-ACP => dihydrolipoyl-E2/H (M00881)
Molybdenum cofactor biosynthesis, GTP => molybdenum cofactor (M00880)
